De Novo Triacylglycerol Biosynthesis TG(18:0/22:2(13Z,16Z)/22:2(13Z,16Z)) (SMP0090090, PW091110)

Organism: Rattus norvegicus
Category: Metabolite Pathway / Metabolic
Propagated by homology from SMP0018662

Summary:
A triglyceride (TG, triacylglycerol, TAG, or triacylglyceride) is an ester derived from glycerol and three fatty acids. Triglycerides are the main constituents of body fat in humans and other animals, as well as vegetable fat. They are also present in the blood to enable the bidirectional transference of adipose fat and blood glucose from the liver, and are a major component of human skin oils (Wikipedia). De novo biosynthesis of triglycerides is also known as the phosphatidic acid pathway, and it is mainly associated with the liver and adipose tissue. All membrane-localized enzymes are coloured dark green in the image. First, dihydroxyacetone phosphate (or glycerone phosphate) from glycolysis is used by the cytosolic enzyme glycerol-3-phosphate dehydrogenase [NAD(+)] to synthesize sn-glycerol 3-phosphate. Second, the mitochondrial outer membrane enzyme glycerol-3-phosphate acyltransferase esterifies an acyl-group to the sn-1 position of sn-glycerol 3-phosphate to form 1-acyl-sn-glycerol 3-phosphate (lysophosphatidic acid or LPA). The next three steps are localized to the endoplasmic reticulum membrane. The enzyme 1-acyl-sn-glycerol-3-phosphate acyltransferase converts LPA into phosphatidic acid (1,2-diacyl-sn-glycerol 3-phosphate) by esterifying an acyl-group to the sn-2 position of the glycerol backbone. Next, magnesium-dependent phosphatidate phosphatase catalyzes the conversion of phosphatidic acid into diacylglycerol. Last, the enzyme diacylglycerol O-acyltransferase synthesizes triacylglycerol from diacylglycerol and a fatty acyl-CoA.

Reactions:
1. NADH + Dihydroxyacetone phosphate + Hydrogen Ion => NAD + Glycerol 3-phosphate; enzyme: Glycerol-3-phosphate dehydrogenase [NAD(+)], cytoplasmic (Gpd1l)
2. Stearoyl-CoA + Glycerol 3-phosphate => Coenzyme A + LPA(18:0/0:0); enzyme: Glycerol-3-phosphate acyltransferase 2, mitochondrial (Gpat2)
3. Transport: LPA(18:0/0:0) [Mitochondrial Outer Membrane] => LPA(18:0/0:0) [Endoplasmic Reticulum Membrane]
4. LPA(18:0/0:0) + Docosadienoyl-CoA => Coenzyme A + PA(18:0/22:2(13Z,16Z)); enzyme: 1-acylglycerol-3-phosphate O-acyltransferase 1
5. Water + PA(18:0/22:2(13Z,16Z)) => DG(18:0/22:2(13Z,16Z)/0:0) + Phosphate; enzyme: Lipin 2
6. Docosadienoyl-CoA + DG(18:0/22:2(13Z,16Z)/0:0) => Coenzyme A + TG(18:0/22:2(13Z,16Z)/22:2(13Z,16Z)); enzyme: Diacylglycerol O-acyltransferase (Dgat1)

Linked pathways:
Glycolysis via Dihydroxyacetone phosphate

Proteins:
Glycerol-3-phosphate dehydrogenase [NAD(+)] (Gpd1l, D3ZAP9); Glycerol-3-phosphate acyltransferase 2, mitochondrial (Gpat2, D3ZI76); 1-acylglycerol-3-phosphate O-acyltransferase 1; Lipin 2; Diacylglycerol O-acyltransferase 1 (Dgat1, Q9ERM3)

Metabolites:
Coenzyme A; DG(18:0/22:2(13Z,16Z)/0:0); Dihydroxyacetone phosphate; Docosadienoyl-CoA; Glycerol 3-phosphate; Hydrogen Ion; LPA(18:0/0:0); NAD; NADH; PA(18:0/22:2(13Z,16Z)); Phosphate; Stearoyl-CoA; TG(18:0/22:2(13Z,16Z)/22:2(13Z,16Z)); Water

References:
PMID 15057822, PMID 22673903